Chlorocyclohexane and chlorobenzene degradation in Campylobacter jejuni subsp. jejuni serotype O:23/36 (strain 81-176)
Subsystem of Path2Models BMID000000142013, a genome-scale metabolic model of Campylobacter jejuni subsp. jejuni serotype O:23/36 (strain 81-176). It holds 2 reactions and 1 gene.
The model assigns no subsystems; reactions are grouped by the KEGG pathway of their KEGG reaction, so a group may be only a fragment of its pathway. Arrows are two-way because the pipeline did not curate directions.

1. R09132 (MNXR61042_i), EC 1.3.1.-
   H(+) + H(+) + NADH(2-) + tetrachlorocatechol ⇌ (1R,2S)-3,4,5,6-tetrachlorocyclohexa-3,5-diene-1,2-diol + NAD(+)  (intracellular)
   Genes: CJJ81176_0386

2. R09133 (MNXR61043_i), EC 1.3.1.-
   H(+) + H(+) + NADPH + tetrachlorocatechol ⇌ NADP(+) + (1R,2S)-3,4,5,6-tetrachlorocyclohexa-3,5-diene-1,2-diol  (intracellular)
   Genes: CJJ81176_0386